One subsystem of Mitsuokella_SEED_model (itsamit/BovineGut), a genome-scale metabolic model of an organism or community that the file does not name: 3 reactions and 2 genes.
The model file names no subsystems; reactions are grouped by the subsystem or pathway that their identifiers have in BiGG, VMH, KEGG or MetaCyc, so a group may be only a fragment of its pathway.

reaction | equation | compartment | EC | gene rule | PMID
trans-2-Methyl-5-isopropylhexa-2,5-dienal dehydrogenase | H2O + NAD + trans-2-Methyl-5-isopropylhexa-2,5-dienal <-> NADH + 2 H+ + trans-2-Methyl-5-isopropylhexa-2,5-dienoic acid | cytosol_0 | 1.2.1.- | fig|6666666.1104745.peg.569 | -
cis-2-Methyl-5-isopropylhexa-2,5-dienal dehydrogenase | H2O + NAD + cis-2-Methyl-5-isopropylhexa-2,5-dienal <-> NADH + 2 H+ + cis-2-Methyl-5-isopropylhexa-2,5-dienoic acid | cytosol_0 | 1.2.1.- | fig|6666666.1104745.peg.569 | -
rxn04238 | H2O + 4-Isopropenyl-2-oxy-cyclohexanecarboxyl-CoA <-> H+ + 3-Isopropenylpimelyl-CoA | cytosol_0 | 3.7.1.- | fig|6666666.1104745.peg.1707 | -

Genes: fig|6666666.1104745.peg.569, fig|6666666.1104745.peg.1707

Subsystem: Limonene and pinene degradation